Model Exported from COBRA Toolbox (hongzhonglu/yeast_GEM_multi_omics_analysis): Sulfur metabolism
Organism: Saccharomyces cerevisiae S288C
14 reactions and 12 genes.

1. thiosulfate:cyanide sulfurtranserase
   hydrogen cyanide + thiosulfate ⇌ 2 H+ + sulphite + thiocyanate  (cytoplasm)
   Genes: TUM1 or RDL1 or RDL2
   Note: added after new annotation (PR #142) | MetaNetX ID curated (PR #220) | model.S(606,3687) curated (PR #222)

2. hypotaurine:NAD+ oxidoreductase
   H2O + NAD + hypotaurine → H+ + NADH + taurine  (cytoplasm)

3. taurine dioxygenase
   2-oxoglutarate + oxygen + taurine → aminoacetaldehyde + CO2 + H+ + succinate + sulphite  (cytoplasm)
   Genes: JLP1

4. alkanesulfonate dioxygenase
   2-oxoglutarate + oxygen + alkanesulfonate ⇌ aminoacetaldehyde + CO2 + succinate + sulphite  (cytoplasm)
   Genes: JLP1
   Note: Sulfur volatiles curation (PR #296)

5. sulfite reductase (NADPH2)
   4 H+ + 3 NADPH + sulphite → 3 H2O + hydrogen sulfide + 3 NADP(+)  (cytoplasm)
   Genes: MET10 and MET5
   Note: model.S(601,786) curated (PR #222)

6. Hydrogen sulfide oxidation
   hydrogen sulfide + 2 oxygen → H+ + sulphate  (cytoplasm)
   Note: added after the Biolog update (PR #149); general sulfur metabolism_S Source

7. sulfate adenylyltransferase (ADP)
   ADP + H+ + sulphate → 5'-adenylyl sulfate + phosphate  (cytoplasm)
   Genes: APA1

8. adenylyl-sulfate kinase
   5'-adenylyl sulfate + ATP → 3'-phospho-5'-adenylyl sulfate + ADP + H+  (cytoplasm)
   Genes: MET14

9. phosphoadenylyl-sulfate reductase (thioredoxin)
   3'-phospho-5'-adenylyl sulfate + TRX1 → adenosine 3',5'-bismonophosphate + H+ + sulphite + TRX1 disulphide  (cytoplasm)
   Genes: (TRX2 and MET16) or (TRX1 and MET16)
   Note: model.S(601,680) curated (PR #222)

10. 3',5'-bisphosphate nucleotidase
   adenosine 3',5'-bismonophosphate + H2O → AMP + phosphate  (cytoplasm)
   Genes: MET22

11. 3-mercaptopyruvate sulfurtransferase
   TRX1 + 3-mercaptopyruvate ⇌ hydrogen sulfide + pyruvate + TRX1 disulphide  (cytoplasm)
   Genes: TUM1
   Note: Sulfur volatiles curation (PR #296)

12. trithionate thiosulfohydrolase
   H2O + trithionate ⇌ sulphate + thiosulfate  (cytoplasm)
   Note: Sulfur volatiles curation (PR #296)

13. FMNH2-dependent alkanesulfonate monooxygenase
   FMNH2 + oxygen + 2-hydroxyethane-1-sulfonate → FMN + glycolaldehyde + 2 H+ + H2O + sulphite  (cytoplasm)

14. L-cysteine:2-oxoglutarate aminotransferase
   2-oxoglutarate + L-cysteine ⇌ L-glutamate + 3-mercaptopyruvate  (cytoplasm)
   Note: Sulfur volatiles curation (PR #296)